# Biofilm formation - Escherichia coli - Escherichia coli O7:K1 CE10
KEGG pathway eoc02026
Organism: Escherichia coli O7:K1 CE10 (Prokaryotes > Bacteria > Enterobacteria > Escherichia)
Genes are placed on KEGG's reference pathway by orthology. The organism may not use every step.
Class: Cellular Processes > Cellular community - prokaryotes

Interactions and regulation (reference wiring, genes placed by orthology):
  Key: -> activation, -| inhibition, => induced expression, =| repressed expression, --- binding, -+- dissociation, ..> indirect effect, -/- lost interaction, ... state change.
  crr -> cyaA
  cyaA is linked to crp via 3',5'-Cyclic AMP
  crp => flhD; flhC
  crp -| luxS (indirect effect)
  luxS is linked to R-THMF (relation type not given)
  R-THMF is linked to lsrR (relation type not given)
  lsrR -| wza (indirect effect)
  dksA -| the complex of flhD + flhC (indirect effect)
  the complex of flhD + flhC => flgM; fliA; fliZ
  fliA => yhjH
  yhjH is linked to ycgR and gmr via 3',5'-Cyclic diGMP
  gmr -| ydaM; mlrA
  ydaM -> mlrA
  mlrA => csgD
  csgD => csgB; csgA; csgC; adrB; adrA
  adrA is linked to bcsA via 3',5'-Cyclic diGMP
  adrB is linked to bcsA via 3',5'-Cyclic diGMP
  flgM -| fliA
  fliZ -| rpoS
  rpoS => yegE/yedQ; gmr; ydaM; mlrA; csgD; adrB; adrA
  rpoS -| the complex of flhD + flhC (indirect effect)
  yegE/yedQ is linked to ycgR and gmr via 3',5'-Cyclic diGMP
  Guanosine 3'-diphosphate 5'-triphosphate/Guanosine 3',5'-bis(diphosphate) -| the complex of flhD + flhC (indirect effect)
  Guanosine 3'-diphosphate 5'-triphosphate/Guanosine 3',5'-bis(diphosphate) -> rpoS
  barA -> uvrY (phosphorylation)
  sdiA => uvrY
  csrA =| glgC; glgA; malP/glgP; pgaA; pgaB; pgaC; pgaD
  csrA => flhD; flhC
  arcB -> arcA (phosphorylation)
  rcsC -> rcsD (phosphorylation)
  rcsD -> rcsB (phosphorylation)
  Glycine is linked to gcvA (relation type not given)
  gcvA -| gcvR
  envZ -> ompR (phosphorylation)
  3',5'-Cyclic AMP is linked to crp (relation type not given)
  ydaM -> csgD (indirect effect)

Genes:
  crr (CE10_2801): glucose-specific enzyme IIA component of PTS [K02777; EC 2.7.1.-]
  cyaA (CE10_4450): adenylate cyclase [K05851; EC 4.6.1.1]
  crp (CE10_3879): DNA-binding transcriptional dual regulator [K10914]
  flhD (CE10_2177): DNA-binding transcriptional dual regulator with FlhC [K02403]
  flhC (CE10_2176): DNA-binding transcriptional dual regulator with FlhD [K02402]
  flgM (CE10_1150): anti-sigma factor for FliA (sigma 28) [K02398]
  fliA (CE10_2207): RNA polymerase, sigma 28 (sigma F) factor [K02405]
  fliZ (CE10_2206): RpoS antagonist, putative regulator of FliA activity [K02425]
  dksA (CE10_0149): DNA-binding transcriptional regulator of rRNA transcription, DnaK suppressor protein [K06204]
  rpoS (CE10_3166): RNA polymerase, sigma S (sigma 38) factor [K03087]
  yegE (CE10_2386): putative diguanylate cyclase, GGDEF domain signaling protein [K21084; EC 2.7.7.65]
  yedQ (CE10_2236): putative diguanylate cyclase [K21085; EC 2.7.7.65]
  yhjH (CE10_4070): cyclic-di-GMP phosphodiesterase, FlhDC-regulated [K21086; EC 3.1.4.52]
  ycgR (CE10_1366): flagellar velocity braking protein, c-di-GMP-regulated [K21087]
  ydaM (CE10_1586): diguanylate cyclase, csgD regulator [K21088; EC 2.7.7.65]
  gmr (CE10_1529): cyclic-di-GMP phosphodiesterase, csgD regulator, modulator of Rnase II stability [K14051; EC 3.1.4.52]
  mlrA (CE10_2497): DNA-binding transcriptional regulator [K21089]
  csgD (CE10_1116): DNA-binding transcriptional activator for csgBA [K04333]
  csgB (CE10_1118): curlin nucleator protein, minor subunit in curli complex [K04335]
  csgA (CE10_1119): cryptic curlin major subunit [K04334]
  csgC (CE10_1120): curli assembly protein [K04336]
  adrA (CE10_0348): diguanylate cyclase for cellulose, biofilm, motility regulation [K18968; EC 2.7.7.65]
  adrB (CE10_2098): putative phosphodiesterase [K21090; EC 3.1.4.52]
  bcsA (CE10_4079): cellulose synthase, catalytic subunit [K00694; EC 2.4.1.12]
  luxS (CE10_3109): S-ribosylhomocysteine lyase [K07173; EC 4.4.1.21]
  lsrR (CE10_1701): lsr operon transcriptional repressor [K11531]
  wza (CE10_2379): lipoprotein required for capsular polysaccharide translocation through the outer membrane [K01991]
  sdiA (CE10_2201): quorum-sensing transcriptional activator [K07782]
  barA (CE10_3210): hybrid sensory histidine kinase, in two-component regulatory system with UvrY [K07678; EC 2.7.13.3]
  uvrY (CE10_2199): DNA-binding response regulator in two-component regulatory system with BarA [K07689]
  csrA (CE10_3118): pleiotropic regulatory protein for carbon source metabolism [K03563]
  glgC (CE10_3952): glucose-1-phosphate adenylyltransferase [K00975; EC 2.7.7.27]
  glgA (CE10_3951): glycogen synthase [K00703; EC 2.4.1.21]
  malP (CE10_3938): maltodextrin phosphorylase [K00688; EC 2.4.1.1]
  glgP (CE10_3950): glycogen phosphorylase [K00688; EC 2.4.1.1]
  pgaA (CE10_1105): biofilm adhesin polysaccharide PGA export, predicted OM protein [K11935]
  pgaB (CE10_1104): outer membrane N-deacetylase [K11931; EC 3.5.1.-]
  pgaC (CE10_1103): putative glycosyl transferase [K11936; EC 2.4.1.-]
  pgaD (CE10_1102): biofilm adhesin polysaccharide PGA synthesis protein [K11937]
  oxyR (CE10_4635): DNA-binding transcriptional dual regulator [K04761]
  arcB (CE10_3740): aerobic respiration control sensor protein ArcB [K07648; EC 2.7.13.3]
  arcA (CE10_5208): DNA-binding response regulator in two-component regulatory system with ArcB or CpxA [K07773]
  rcsC (CE10_2593): hybrid sensory kinase in two-component regulatory system with RcsB and YojN [K07677; EC 2.7.13.3]
  rcsD (CE10_2591): phosphotransfer intermediate protein in two-component regulatory system with RcsBC [K07676; EC 2.7.13.3]
  rcsB (CE10_2592): DNA-binding response regulator in two-component regulatory system with RcsC and YojN [K07687]
  rcsA (CE10_2232): DNA-binding transcriptional activator, co-regulator with RcsB [K07781]
  gcvA (CE10_3235): DNA-binding transcriptional dual regulator [K03566]
  gcvR (CE10_2854): DNA-binding transcriptional repressor, regulatory protein accessory to GcvA [K03567]
  envZ (CE10_3924): sensory histidine kinase in two-component regulatory system with OmpR [K07638; EC 2.7.13.3]
  ompR (CE10_3925): DNA-binding response regulator in two-component regulatory system with EnvZ [K07659]
